# Arginine biosynthesis - Cutibacterium acnes 6609
KEGG pathway pcn00220
Organism: Cutibacterium acnes 6609 (Prokaryotes > Bacteria > Actinomycetota > Cutibacterium)
Projected from a reference pathway through KEGG orthologs, so not all of it need apply to this organism.
Class: Metabolism > Amino acid metabolism

[Arginine biosynthesis, ornithine => arginine (module M00844, complete in this genome)]
1) Carbamoyl phosphate + L-Ornithine => L-Citrulline. Carbamoyl phosphate + L-Ornithine <=> Orthophosphate + L-Citrulline (R01398, EC 2.1.3.3). Catalysed by ornithine carbamoyltransferase: TIB1ST10_03015.
2) L-Citrulline + L-Aspartate => N-(L-Arginino)succinate. ATP + L-Citrulline + L-Aspartate <=> AMP + Diphosphate + N-(L-Arginino)succinate (R01954, EC 6.3.4.5). Catalysed by argininosuccinate synthase: TIB1ST10_11195.
3) N-(L-Arginino)succinate => L-Arginine + Fumarate. N-(L-Arginino)succinate <=> Fumarate + L-Arginine (R01086, EC 4.3.2.1). Catalysed by argininosuccinate lyase: TIB1ST10_06925.

[Ornithine-ammonia cycle (module M00978, partly present)]
1) Ammonia => L-Glutamine. ATP + L-Glutamate + Ammonia <=> ADP + Orthophosphate + L-Glutamine (R00253, EC 6.3.1.2). Catalysed by glutamine synthetase: TIB1ST10_03420, TIB1ST10_03455.
2) L-Glutamine => Carbamoyl phosphate. 2 ATP + L-Glutamine + HCO3- + H2O <=> 2 ADP + Orthophosphate + L-Glutamate + Carbamoyl phosphate (R00575, EC 6.3.5.5). Catalysed by carbamoyl-phosphate synthase large subunit: carB (TIB1ST10_05135); carbamoyl-phosphate synthase small subunit: TIB1ST10_05130.
3) Carbamoyl phosphate => L-Citrulline. Reaction R01398 (TIB1ST10_03015), as in step 1 of module M00844.
4) L-Citrulline => N-(L-Arginino)succinate. Reaction R01954 (TIB1ST10_11195), as in step 2 of module M00844.
5) N-(L-Arginino)succinate => L-Arginine. Reaction R01086 (TIB1ST10_06925), as in step 3 of module M00844.
6) L-Arginine => CO2 + Ammonia. Reaction R13308. No gene is listed for this step.

[Ornithine biosynthesis, glutamate => ornithine (module M00028, partly present)]
1) L-Glutamate => N-Acetyl-L-glutamate. Acetyl-CoA + L-Glutamate <=> CoA + N-Acetyl-L-glutamate (R00259, EC 2.3.1.1). Catalysed by glutamate N-acetyltransferase / amino-acid N-acetyltransferase: TIB1ST10_06945.
2) N-Acetyl-L-glutamate => N-Acetyl-L-glutamate 5-phosphate. ATP + N-Acetyl-L-glutamate <=> ADP + N-Acetyl-L-glutamate 5-phosphate (R02649, EC 2.7.2.8). Catalysed by acetylglutamate kinase: TIB1ST10_06940.
3) N-Acetyl-L-glutamate 5-phosphate => N-Acetyl-L-glutamate 5-semialdehyde. N-Acetyl-L-glutamate 5-semialdehyde + Orthophosphate + NADP+ <=> N-Acetyl-L-glutamate 5-phosphate + NADPH + H+ (R03443, EC 1.2.1.38). Catalysed by N-acetyl-gamma-glutamyl-phosphate reductase: TIB1ST10_06950.
4) N-Acetyl-L-glutamate 5-semialdehyde => N-Acetylornithine. Reaction R02283. No gene is listed for this step.
5) N-Acetylornithine <=> L-Ornithine. N-Acetylornithine + L-Glutamate <=> L-Ornithine + N-Acetyl-L-glutamate (R02282, EC 2.3.1.35). Catalysed by glutamate N-acetyltransferase / amino-acid N-acetyltransferase: TIB1ST10_06945.

[Further reactions]
L-Glutamate <=> Ammonia. L-Glutamate + NAD+ + H2O <=> 2-Oxoglutarate + Ammonia + NADH + H+ (R00243, EC 1.4.1.2). Catalysed by glutamate dehydrogenase: TIB1ST10_06835.
Ammonia <=> Carbamoyl phosphate. ATP + Ammonia + HCO3- <=> ADP + Carbamoyl phosphate + H2O (R00150, EC 2.7.2.2). Catalysed by carbamate kinase: TIB1ST10_03020.
L-Glutamate <=> Ammonia. L-Glutamate + NADP+ + H2O <=> 2-Oxoglutarate + Ammonia + NADPH + H+ (R00248, EC 1.4.1.4). Catalysed by glutamate dehydrogenase (NADP+): TIB1ST10_07780.
L-Arginine <=> L-Citrulline. L-Arginine + H2O <=> L-Citrulline + Ammonia (R00552, EC 3.5.3.6). Catalysed by arginine deiminase: TIB1ST10_03010.
L-Glutamine => Ammonia. L-Glutamine + H2O <=> L-Glutamate + Ammonia (R00256, EC 3.5.1.2, 6.3.5.5). Catalysed by carbamoyl-phosphate synthase large subunit: carB; carbamoyl-phosphate synthase small subunit: TIB1ST10_05130; phosphoribosylformylglycinamidine synthase subunit PurQ / glutaminase: TIB1ST10_10120.

[Modules complete in this genome]
Arginine biosynthesis, ornithine => arginine (M00844)
